Cardiolipin Biosynthesis CL(a-13:0/18:0/a-21:0/22:0) (SMP0239658)

Organism: Homo sapiens
Category: Metabolite Pathway / Metabolic

Summary
Cardiolipin (CL) is an important component of the inner mitochondrial membrane where it constitutes about 20% of the total lipid composition. It is essential for the optimal function of numerous enzymes that are involved in mitochondrial energy metabolism (Wikipedia). Cardiolipin biosynthesis occurs mainly in the mitochondria, but there also exists an alternative synthesis route for CDP-diacylglycerol that takes place in the endoplasmic reticulum. This second route may supplement this pathway. All membrane-localized enzymes are coloured dark green in the image. First, dihydroxyacetone phosphate (or glycerone phosphate) from glycolysis is used by the cytosolic enzyme glycerol-3-phosphate dehydrogenase [NAD(+)] to synthesize sn-glycerol 3-phosphate. Second, the mitochondrial outer membrane enzyme glycerol-3-phosphate acyltransferase esterifies an acyl-group to the sn-1 position of sn-glycerol 3-phosphate to form 1-acyl-sn-glycerol 3-phosphate (lysophosphatidic acid or LPA). Third, the enzyme 1-acyl-sn-glycerol-3-phosphate acyltransferase converts LPA into phosphatidic acid (PA or 1,2-diacyl-sn-glycerol 3-phosphate) by esterifying an acyl-group to the sn-2 position of the glycerol backbone. PA is then transferred to the inner mitochondrial membrane to continue cardiolipin synthesis. Fourth, magnesium-dependent phosphatidate cytidylyltransferase catalyzes the conversion of PA into CDP-diacylglycerol. Fifth, CDP-diacylglycerol--glycerol-3-phosphate 3-phosphatidyltransferase synthesizes phosphatidylglycerophosphate (PGP). Sixth, phosphatidylglycerophosphatase and protein-tyrosine phosphatase dephosphorylates PGP to form phosphatidylglycerol (PG). Last, cardiolipin synthase catalyzes the synthesis of cardiolipin by transferring a phosphatidyl group from a second CDP-diacylglycerol to PG. It requires a divalent metal cation cofactor.

Reactions among these elements
1. Dihydroxyacetone phosphate + NADH => Glycerol 3-phosphate + NAD; catalysed by Glycerol-3-phosphate dehydrogenase [NAD(+)], cytoplasmic (GPD1)
2. Anteisotridecanoyl-CoA + Glycerol 3-phosphate => Coenzyme A + LysoPA(a-13:0/0:0); catalysed by Glycerol-3-phosphate acyltransferase (GPAM)

Proteins
Glycerol-3-phosphate dehydrogenase [NAD(+)], cytoplasmic (GPD1, P21695); 1-Acyl-sn-glycerol-3-phosphate acyltransferase epsilon (AGPAT5, Q9NUQ2); Phosphatidate cytidylyltransferase 2 (CDS2, O95674); CDP-diacylglycerol--glycerol-3-phosphate 3-phosphatidyltransferase, mitochondrial (PGS1, Q32NB8); Phosphatidylglycerophosphatase and protein-tyrosine phosphatase 1 (PTPMT1, Q8WUK0); Cardiolipin synthase (CRLS1, Q9UJA2); Glycerol-3-phosphate acyltransferase

Genes in the diagram
GPAM

Metabolites
Anteisotridecanoyl-CoA; Coenzyme A; Cytidine monophosphate; Cytidine triphosphate; Dihydroxyacetone phosphate; Glycerol 3-phosphate; Hydrogen Ion; LysoPA(a-13:0/0:0); NAD; NADH; PG(16:0/16:0); Phosphate; Pyrophosphate; Stearoyl-CoA; Water

References
PMID 16678169, PMID 21173190, PMID 22409430, PMID 16460752, PMID 24549054, PMID 7772607, PMID 14702039, PMID 17974005